One subsystem of AGORA2 Helicobacter pylori GAM114Ai, a genome-scale metabolic model of Helicobacter pylori GAM114Ai, version 2.01: 9 reactions and 17 genes.
Reactions are grouped by the subsystem they have in other AGORA2 strains.

1. aldehyde dehydrogenase (aminoacetaldehyde, nad[c]), EC 1.2.1.3
   Aminoacetaldehyde + Water + Nicotinamide adenine dinucleotide <-> Glycine + 2 proton + Nicotinamide adenine dinucleotide - reduced  (cytoplasm)
   Genes: WP_001930826.1

2. Acetyl-CoA:carbon-dioxide ligase (ADP-forming), EC 6.4.1.2
   Acetyl-CoA + Carboxybiotin-carboxyl-carrier protein -> Holocarboxylase (biotin covalent bound to Lys residue of apoC) + Malonyl-CoA  (cytoplasm)
   Genes: HMPREF1396_RS03525 and HMPREF1396_RS05845

3. acetate kinase, EC 2.7.2.1
   Acetate + ATP <-> Acetyl phosphate + ADP  (cytoplasm)
   Genes: HMPREF1396_RS04840 or WP_025451700.1

4. phosphotransacetylase, EC 2.3.1.8
   Acetyl-CoA + hydrogenphosphate <-> Acetyl phosphate + Coenzyme A  (cytoplasm)
   Genes: WP_025451701.1 or HMPREF1396_RS04845

5. Acyl-CoA hydrolase
   Acyl coenzyme A + Water <-> R total + Coenzyme A + 2 proton  (cytoplasm)
   Genes: HMPREF1396_RS02835

6. (R)-Acetoin racemase
   (R)-Acetoin <-> (S)-Acetoin  (cytoplasm)
   Genes: WP_025451765.1 or HMPREF1396_RS07870

7. (S)-alpha-hydroxyglutarate dehydrogenase
   Nicotinamide adenine dinucleotide + (S)-2-Hydroxyglutarate <-> 2-Oxoglutarate + proton + Nicotinamide adenine dinucleotide - reduced  (cytoplasm)
   Genes: WP_000285086.1

8. alcohol dehydrogenase (glycerol), EC 1.1.1.1
   D-Glyceraldehyde + proton + Nicotinamide adenine dinucleotide - reduced <-> Glycerol + Nicotinamide adenine dinucleotide  (cytoplasm)
   Genes: HMPREF1396_RS02510 or HMPREF1396_RS07915

9. Pyruvate-flavodoxin oxidoreductase (EC 1.2.7.-), EC 1.2.7.1
   Acetyl-CoA + Carbon dioxide + Reduced ferredoxin <-> Coenzyme A + Oxidized ferredoxin + proton + Pyruvate  (cytoplasm)
   Genes: HMPREF1396_RS02485 or HMPREF1396_RS02470 or HMPREF1396_RS02475 or HMPREF1396_RS02480

Subsystem: Pyruvate metabolism